One subsystem of combined_model (LewisLabUCSD/celegans_reconciliation), a genome-scale metabolic model of an organism or community that the file does not name: 15 reactions and 21 genes.

1. UDP-D-glucuronate carboxy-lyase (UDP-D-xylose-forming)
   H+ + UDP-D-glucuronate -> CO2 + UDP-D-xylose  (cytosol)
   Genes: sqv-1

2. UDP-4-dehydro-6-deoxy-D-glucose demand
   UDP-D-xylose ->  (cytosol)
   Genes: NA

3. cellobiose glucohydrolase
   H2O + Cellobiose -> 2 D-Glucose  (cytosol)
   Genes: klo-1 or klo-2

4. glycogenin; glycogen synthase
   UDPglucose -> H+ + UDP + non-branching glycogen  (cytosol)
   Genes: (M116.2 or gyg-1 or gyg-2) and gsy-1

5. 1,4-alpha-D-Glucan:1,4-alpha-D-glucan 6-alpha-D-(1,4-alpha-D-glucano)-transferase
   non-branching glycogen -> Glycogen C6H10O5  (cytosol)
   Genes: T04A8.7

6. glycogen phosphorylase
   0.5 Phosphate + Glycogen C6H10O5 -> 0.5 D-Glucose 1-phosphate + 0.5 Limited dextrin 1  (cytosol)
   Genes: T22F3.3

7. dextrin transglycosylase
   Limited dextrin 1 -> Limited dextrin 2  (cytosol)
   Genes: agl-1

8. Dextrin 6-alpha-D-glucanohydrolase
   0.2 H2O + Limited dextrin 2 -> 0.2 Beta-D-glucose + 0.8 Limited dextrin 3  (cytosol)
   Genes: agl-1

9. dextrin phosphorylase
   Phosphate + Limited dextrin 3 -> D-Glucose 1-phosphate  (cytosol)
   Genes: T22F3.3

10. glycogen sink
   Glycogen C6H10O5 ->  (cytosol)
   Genes: NA

11. maltose glucohydrolase
   H2O + Maltose -> 2 alpha-D-Glucose  (cytosol)
   Genes: aagr-1 or aagr-2

12. trehalose 6-phosphate synthase
   alpha-D-Glucose 6-phosphate + UDPglucose -> H+ + UDP + alpha,alpha-Trehalose 6-phosphate  (cytosol)
   Genes: tps-1 or tps-2

13. Trehalose-6-phosphate phosphohydrolase
   H2O + alpha,alpha-Trehalose 6-phosphate -> Phosphate + Trehalose  (cytosol)
   Genes: gob-1

14. alpha,alpha-trehalose glucohydrolase
   H2O + Trehalose -> 2 D-Glucose  (cytosol)
   Genes: tre-1 or tre-2 or tre-3 or tre-4 or tre-5

15. trehalose sink
   Trehalose ->  (cytosol)
   Genes: NA

Genes: sqv-1, klo-1, klo-2, M116.2, gyg-1, gyg-2, gsy-1, T04A8.7, T22F3.3, agl-1, aagr-1, aagr-2, tre-1, tre-2, tre-3, tre-4, tre-5, tps-1, tps-2, gob-1, NA

Subsystem: Starch and sucrose metabolism